A KEGG organism pathway
Organism: Spiroplasma sp. NBRC 100390 (Prokaryotes > Bacteria > Mycoplasmatota > Spiroplasma)
Derived from the reference map by orthology, which does not show that the pathway is active here.

[Reaction sequence 1]
1. Glycerone phosphate <=> D-Glyceraldehyde 3-phosphate. D-Glyceraldehyde 3-phosphate <=> Glycerone phosphate (R01015, EC 5.3.1.1). Catalysed by triosephosphate isomerase (TIM): tpiA (S100390_v1c01330).
2. D-Glyceraldehyde 3-phosphate <=> 3-Phospho-D-glyceroyl phosphate. D-Glyceraldehyde 3-phosphate + Orthophosphate + NAD+ <=> 3-Phospho-D-glyceroyl phosphate + NADH + H+ (R01061, EC 1.2.1.12). Catalysed by glyceraldehyde 3-phosphate dehydrogenase (phosphorylating): gap (S100390_v1c01480).
3. 3-Phospho-D-glyceroyl phosphate <=> 3-Phospho-D-glycerate. ATP + 3-Phospho-D-glycerate <=> ADP + 3-Phospho-D-glyceroyl phosphate (R01512, EC 2.7.2.3). Catalysed by phosphoglycerate kinase: pgk (S100390_v1c01240).
4. 3-Phospho-D-glycerate <=> 2-Phospho-D-glycerate. 2-Phospho-D-glycerate <=> 3-Phospho-D-glycerate (R01518, EC 5.4.2.12). Catalysed by 2,3-bisphosphoglycerate-independent phosphoglycerate mutase: gpmI (S100390_v1c02960).
5. 2-Phospho-D-glycerate <=> Phosphoenolpyruvate. 2-Phospho-D-glycerate <=> Phosphoenolpyruvate + H2O (R00658, EC 4.2.1.11). Catalysed by enolase 1/2/3: eno (S100390_v1c08260).
6. Phosphoenolpyruvate => Pyruvate. ATP + Pyruvate <=> ADP + Phosphoenolpyruvate (R00200, EC 2.7.1.40). Catalysed by pyruvate kinase: pyk (S100390_v1c06930).

[Reaction sequence 2 (genes listed for only part of it)]
1. D-Fructose 6-phosphate + D-Glyceraldehyde 3-phosphate <=> D-Erythrose 4-phosphate + D-Xylulose 5-phosphate (R01067, EC 2.2.1.1). Catalysed by transketolase: tkt (S100390_v1c04460), tkt (S100390_v1c05710).
2. D-Erythrose 4-phosphate + D-Fructose 6-phosphate <=> Sedoheptulose 7-phosphate + D-Glyceraldehyde 3-phosphate. Reaction R08575. No gene is listed for this step.
3. Sedoheptulose 7-phosphate + D-Glyceraldehyde 3-phosphate <=> D-Ribose 5-phosphate + D-Xylulose 5-phosphate (R01641, EC 2.2.1.1). Catalysed by transketolase: tkt.
4. D-Xylulose 5-phosphate <=> D-Ribulose 5-phosphate. D-Ribulose 5-phosphate <=> D-Xylulose 5-phosphate (R01529, EC 5.1.3.1). Catalysed by ribulose-phosphate 3-epimerase: rpe (S100390_v1c04930), rpe (S100390_v1c08540).
5. D-Ribulose 5-phosphate <=> D-Ribose 5-phosphate. D-Ribose 5-phosphate <=> D-Ribulose 5-phosphate (R01056, EC 5.3.1.6). Catalysed by ribose 5-phosphate isomerase B: rpiB (S100390_v1c01120).

[Reaction sequence 3 (genes listed for only part of it)]
1. D-Ribulose 5-phosphate + Formaldehyde <=> D-arabino-Hex-3-ulose 6-phosphate. Reaction R05338. No gene is listed for this step.
2. D-arabino-Hex-3-ulose 6-phosphate <=> D-Fructose 6-phosphate. Reaction R05339. No gene is listed for this step.
3. D-Fructose 6-phosphate <=> D-Fructose 1,6-bisphosphate. ATP + D-Fructose 6-phosphate <=> ADP + D-Fructose 1,6-bisphosphate (R00756, EC 2.7.1.11). Catalysed by 6-phosphofructokinase 1: pfkA (S100390_v1c06940).
4. D-Fructose 1,6-bisphosphate <=> D-Glyceraldehyde 3-phosphate. D-Fructose 1,6-bisphosphate <=> Glycerone phosphate + D-Glyceraldehyde 3-phosphate (R01068, EC 4.1.2.13). Catalysed by fructose-bisphosphate aldolase, class II: fbaA (S100390_v1c10240).

[Further reactions]
Pyruvate => (S)-2-Acetolactate. (S)-2-Acetolactate + CO2 <=> 2 Pyruvate (R00226, EC 2.2.1.6). Catalysed by acetolactate synthase I/II/III large subunit: S100390_v1c10230.
2-Oxobutanoate => (S)-2-Aceto-2-hydroxybutanoate. Pyruvate + 2-Oxobutanoate <=> (S)-2-Aceto-2-hydroxybutanoate + CO2 (R08648, EC 2.2.1.6). Catalysed by acetolactate synthase I/II/III large subunit: S100390_v1c10230.
N-Succinyl-LL-2,6-diaminoheptanedioate => LL-2,6-Diaminoheptanedioate. N-Succinyl-LL-2,6-diaminoheptanedioate + H2O <=> Succinate + LL-2,6-Diaminoheptanedioate (R02734, EC 3.5.1.18). Catalysed by succinyl-diaminopimelate desuccinylase: pepV (S100390_v1c03100).
L-Cystathionine => L-Homocysteine. L-Cystathionine + H2O <=> L-Homocysteine + Ammonia + Pyruvate (R01286, EC 4.4.1.13). Catalysed by cysteine-S-conjugate beta-lyase: patB (S100390_v1c09010).
L-Threonine => 2-Oxobutanoate. L-Threonine <=> 2-Oxobutanoate + Ammonia (R00996, EC 4.3.1.19). Catalysed by threonine dehydratase: ilvA (S100390_v1c04560).
L-Methionine => S-Adenosyl-L-methionine. Orthophosphate + Diphosphate + S-Adenosyl-L-methionine <=> ATP + L-Methionine + H2O (R00177, EC 2.5.1.6). Catalysed by S-adenosylmethionine synthetase: metK (S100390_v1c01000).
S-Adenosyl-L-homocysteine => S-Ribosyl-L-homocysteine. S-Adenosyl-L-homocysteine + H2O <=> S-Ribosyl-L-homocysteine + Adenine (R00194, EC 3.2.2.9). Catalysed by adenosylhomocysteine nucleosidase: mtnN (S100390_v1c05640).
Carbamoyl phosphate + L-Ornithine => L-Citrulline. Carbamoyl phosphate + L-Ornithine <=> Orthophosphate + L-Citrulline (R01398, EC 2.1.3.3). Catalysed by ornithine carbamoyltransferase: arcB (S100390_v1c01780).
D-Ribose 5-phosphate => 5-Phospho-alpha-D-ribose 1-diphosphate. ATP + D-Ribose 5-phosphate <=> AMP + 5-Phospho-alpha-D-ribose 1-diphosphate (R01049, EC 2.7.6.1). Catalysed by ribose-phosphate pyrophosphokinase: prsA (S100390_v1c01150).
L-Aspartate => L-Asparagine. ATP + L-Aspartate + Ammonia <=> AMP + Diphosphate + L-Asparagine (R00483, EC 6.3.1.1). Catalysed by aspartate--ammonia ligase: asnA (S100390_v1c00200).
Glycine <=> L-Serine. 5,10-Methylenetetrahydrofolate + Glycine + H2O <=> Tetrahydrofolate + L-Serine (R00945, EC 2.1.2.1). Catalysed by glycine hydroxymethyltransferase: glyA (S100390_v1c09990).
L-Serine => Pyruvate. L-Serine <=> Pyruvate + Ammonia (R00220, EC 4.3.1.19). Catalysed by threonine dehydratase: ilvA.

This pathway is Biosynthesis of amino acids - Spiroplasma sp. NBRC 100390.
KEGG pathway sprn01230
Class: Pathway map

[Modules complete in this genome]
Glycolysis, core module involving three-carbon compounds (M00002)
PRPP biosynthesis, ribose-5P => PRPP (M00005)
